Threonine and Lysine Metabolism in Pseudomonas alcaligenes NEB 585
Subsystem of EMBL GEMs Pseudomonas alcaligenes NEB 585, a genome-scale metabolic model of Pseudomonas alcaligenes NEB 585. It holds 13 reactions and 15 genes.
The model file names no subsystems; reactions are grouped by the subsystem or pathway that their identifiers have in BiGG, VMH, KEGG or MetaCyc, so a group may be only a fragment of its pathway.

reaction | equation | compartment | EC | gene rule | PMID
ASAD: Aspartate-semialdehyde dehydrogenase | L-Aspartate 4-semialdehyde + NADP+ + Phosphate <-> 4-Phospho-L-aspartate + H+ + NADPH | cytosol | 1.2.1.11 | WP_061903962.1 | -
ASPK: Aspartate kinase | L-Aspartate + ATP <-> 4-Phospho-L-aspartate + ADP | cytosol | 2.7.2.4 | WP_021700541.1 | -
ATHRDHr: L-allo-threonine dehydrogenase | L-Allo-threonine + NADP+ <-> L-2-Amino-3-oxobutanoate + H+ + NADPH | cytosol | 1.1.1.381 | WP_061903873.1 | -
DHDPS: Dihydrodipicolinate synthase | L-Aspartate 4-semialdehyde + Pyruvate -> 2,3-Dihydrodipicolinate + H+ + 2 H2O | cytosol | - | WP_061902763.1 or WP_061904982.1 | -
DHDPRy: Dihydrodipicolinate reductase (NADPH) | 2,3-Dihydrodipicolinate + H+ + NADPH -> NADP+ + 2,3,4,5-Tetrahydrodipicolinate | cytosol | 1.3.1.26 | WP_021700437.1 | -
THDPS: Tetrahydrodipicolinate succinylase | H2O + Succinyl-CoA + 2,3,4,5-Tetrahydrodipicolinate -> CoA + N-Succinyl-2-L-amino-6-oxoheptanedioate | cytosol | 2.3.1.117 | WP_061903630.1 or WP_061904823.1 | -
SDPTA: Succinyldiaminopimelate transaminase | 2-Oxoglutarate + N-Succinyl-LL-2,6-diaminoheptanedioate <-> L-Glutamate + N-Succinyl-2-L-amino-6-oxoheptanedioate | cytosol | 2.6.1.17 | WP_061903632.1 | -
HSK: Homoserine kinase | ATP + L-Homoserine -> ADP + H+ + O-Phospho-L-homoserine | cytosol | 2.7.1.39 | WP_061902891.1 | -
THRS: Threonine synthase | H2O + O-Phospho-L-homoserine -> Phosphate + L-Threonine | cytosol | 4.2.3.1 | WP_061905193.1 | -
SDPDS: Succinyl-diaminopimelate desuccinylase | H2O + N-Succinyl-LL-2,6-diaminoheptanedioate -> LL-2,6-Diaminoheptanedioate + Succinate | cytosol | 3.5.1.18 | WP_061903622.1 | -
DAPE: Diaminopimelate epimerase | LL-2,6-Diaminoheptanedioate <-> Meso-2,6-Diaminoheptanedioate | cytosol | 5.1.1.7 | WP_061902664.1 | -
DAPDC: Diaminopimelate decarboxylase | Meso-2,6-Diaminoheptanedioate + H+ -> CO2 + L-Lysine | cytosol | 4.1.1.20 | WP_061902663.1 | -
LYSDC: Lysine decarboxylase | H+ + L-Lysine -> 1,5-Diaminopentane + CO2 | cytosol | 4.1.1.18 | WP_061904150.1 | -